Deoxyribose and Deoxynucleoside Catabolism in Legionella pneumophila subsp. pneumophila str. Philadelphia 1
Subsystem of Legionella_pneumophila_subsp._pneumophila_str._Philadelphia_1_SEED_model (yw595/SEED), a genome-scale metabolic model of Legionella pneumophila subsp. pneumophila str. Philadelphia 1. It holds 5 reactions and 4 genes.

- Phosphate + H+ + Deoxyadenosine ⇌ Adenine + deoxyribose-1-phosphate in the cytosol. Deoxyadenosine:orthophosphate ribosyltransferase (EC 2.4.2.4), encoded by (peg.220) or (peg.238).
- deoxyribose-1-phosphate ⇌ deoxyribose-5-phosphate in the cytosol. 2-Deoxy-D-ribose 1-phosphate 1,5-phosphomutase (EC 5.4.2.7), encoded by peg.2305.
- deoxyribose-5-phosphate ⇌ Acetaldehyde + Glyceraldehyde3-phosphate in the cytosol. 2-Deoxy-D-ribose-5-phosphate acetaldehyde-lyase (EC 4.1.2.4), encoded by peg.237.
- Phosphate + H+ + Deoxyguanosine ⇌ Guanine + deoxyribose-1-phosphate in the cytosol. Deoxyguanosine:orthophosphate ribosyltransferase (EC 2.4.2.4), encoded by (peg.220) or (peg.238).
- Ribose 1-phosphate ⇌ ribose-5-phosphate in the cytosol. D-Ribose 1,5-phosphomutase (EC 5.4.2.7), encoded by peg.2305.